Citric Acid Cycle in an organism or community that the file does not name
Subsystem of SRR9220573.asm1 (Gibbons-Lab/2021_microbiome_course_data), a genome-scale metabolic model of an organism or community that the file does not name. It holds 19 reactions and 38 genes.
The model file names no subsystems; reactions are grouped by the subsystem or pathway that their identifiers have in BiGG, VMH, KEGG or MetaCyc, so a group may be only a fragment of its pathway.

1. Oxoglutarate dehydrogenase (dihydrolipoamide S-succinyltransferase), EC 2.3.1.61
   CoA + S Succinyldihydrolipoamide => Dihydrolipoamide + Succinyl-CoA  (cytosol)
   Genes: k141_10_196

2. Succinyl-CoA synthetase (ADP-forming), EC 6.2.1.5
   ATP + CoA + Succinate <=> ADP + Phosphate + Succinyl-CoA  (cytosol)
   Genes: k141_10_145 or k141_10_194 or (k141_10_194 and k141_10_195)

3. FRD, EC 1.3.5.1
   FADH2 + Fumarate => FAD + Succinate  (cytosol)
   Genes: (k141_10_198 and k141_10_199) or (k141_23_83 and k141_23_84 and k141_23_85)

4. Fumarate reductase, EC 1.3.99.1
   2-Demethylmenaquinol 8 + Fumarate => 2-Demethylmenaquinone 8 + Succinate  (cytosol)
   Genes: k141_10_199 or (k141_10_198 and k141_10_199) or (k141_10_198 and k141_10_199 and k141_10_200 and k141_10_201) or (k141_23_83 and k141_23_84 and k141_23_85 and k141_23_86)

5. Fumarase, EC 4.2.1.2
   Fumarate + H2O <=> L-Malate  (cytosol)
   Genes: k141_23_161 or k141_32_324 or k141_32_325 or k141_9_28 or k141_9_29 or (k141_32_324 and k141_9_29)

6. Malate dehydrogenase, EC 1.1.1.299, 1.1.1.37
   L-Malate + NAD+ <=> H+ + NADH + Oxaloacetate  (cytosol)
   Genes: k141_32_487

7. Citrate synthase, EC 2.3.3.1, 2.3.3.16, 2.3.3.3
   Acetyl-CoA + H2O + Oxaloacetate => Citrate + CoA + H+  (cytosol)
   Genes: k141_10_202 or k141_12_328 or k141_21_324

8. Aconitate hydratase, EC 4.2.1.3
   Citrate <=> Isocitrate  (cytosol)
   Genes: k141_20_159 or k141_32_126 or k141_32_127 or k141_32_80

9. Aconitase (half-reaction B, Isocitrate hydro-lyase), EC 4.2.1.3
   Cis-Aconitate + H2O <=> Isocitrate  (cytosol)
   Genes: k141_20_159 or k141_32_127 or k141_32_80

10. Isocitrate dehydrogenase (NADP), EC 1.1.1.42
   Isocitrate + NADP+ <=> 2-Oxoglutarate + CO2 + NADPH  (cytosol)
   Genes: k141_36_242

11. 2-Oxogluterate dehydrogenase, EC 1.2.1.52, 1.2.4.2, 1.8.1.4, 2.3.1.61
   2-Oxoglutarate + CoA + NAD+ => CO2 + NADH + Succinyl-CoA  (cytosol)
   Genes: (k141_10_196 and k141_10_197) or (k141_24_6 and k141_32_83) or (k141_10_196 and k141_10_197 and k141_32_83)

12. MNXR84838
   2-Oxoglutarate + CoA + 2 Oxidized ferredoxin => CO2 + 2 Reduced ferredoxin + H+ + Succinyl-CoA  (cytosol)
   Genes: k141_10_197

13. 2 oxoglutarate decarboxylase, EC 4.1.1.71
   2-Oxoglutarate + H+ => CO2 + Succinic semialdehyde  (cytosol)
   Genes: k141_10_197 or k141_10_27 or k141_12_308

14. Aconitase (half-reaction A, Citrate hydro-lyase), EC 4.2.1.3
   Citrate <=> Cis-Aconitate + H2O  (cytosol)
   Genes: k141_20_159 or k141_32_127 or k141_32_80

15. Citrate lyase, EC 4.1.3.6
   Citrate => Acetate + Oxaloacetate  (cytosol)
   Genes: (k141_21_59 and k141_21_60) or (k141_21_58 and k141_21_59 and k141_21_60) or (k141_21_58 and k141_21_59 and k141_21_60 and k141_21_61)

16. Malate dehydrogenase (ubiquinone 8 as acceptor)
   L-Malate + Ubiquinone-8 => Oxaloacetate + Ubiquinol-8  (cytosol)
   Genes: k141_12_362

17. Malate dehydrogenase (menaquinone 8 as acceptor)
   L-Malate + Menaquinone 8 => Menaquinol 8 + Oxaloacetate  (cytosol)
   Genes: k141_12_362

18. Fumarate reductase
   Fumarate + Menaquinol 8 => Menaquinone 8 + Succinate  (cytosol)
   Genes: k141_10_199 or (k141_10_198 and k141_10_199) or (k141_10_198 and k141_10_199 and k141_10_200 and k141_10_201) or (k141_23_83 and k141_23_84 and k141_23_85 and k141_23_86)

19. Succinate dehydrogenase, EC 1.3.5.1
   FADH2 + Fumarate => FAD + Succinate  (cytosol)
   Genes: k141_17_80 or k141_9_62 or (k141_10_198 and k141_10_199) or (k141_23_83 and k141_23_84 and k141_23_85) or (k141_10_198 and k141_10_199 and k141_10_200 and k141_10_201)

Genes: k141_20_159, k141_32_126, k141_32_127, k141_32_80, k141_10_196, k141_10_197, k141_24_6, k141_32_83, k141_21_59, k141_21_60, k141_21_58, k141_21_61, k141_10_202, k141_12_328, k141_21_324, k141_10_198, k141_10_199, k141_23_83, k141_23_84, k141_23_85, k141_10_200, k141_10_201, k141_23_86, k141_23_161, k141_32_324, k141_32_325, k141_9_28, k141_9_29, k141_36_242, k141_32_487, k141_12_362, k141_10_27, k141_12_308, k141_17_80, k141_9_62, k141_10_145, k141_10_194, k141_10_195